Model Exported from COBRA Toolbox (emilpaulitz/PCM): exchange
Organism: an organism or community that the file does not name
26 reactions.

- <=> alpha-Ketoglutarate, 2-Oxoglutarate [cytosol] + 5 constraint for import of oxaloacetate wrt carbon balance [chloroplast]. C00026[c]_EX, no gene assigned.
- Pyruvate [cytosol] + 3 constraint for import of oxaloacetate wrt carbon balance [chloroplast] =>. C00022[c]_EX, no gene assigned.
Boundary reactions, cytosol, leaves the system: Selenohomocysteine; Adenosine 5-triphosphate; Adenosine 5-diphosphate; Glucose; Oxaloacetate; Phosphoenolpyruvate; Dihydroxyacetone phosphate; Glyceraldehyde 3-phosphate; Malate; 3-Phosphoglycerate; D-Ribulose 5-phosphate; Maltose; D-Xylulose 5-phosphate; D-Erythrose 4-phosphate; gamma-L-Glutamyl-L-cysteine.
Boundary reactions, cytosol, both ways: 5,6,7,8-Tetrahydrofolate; Glycolate; D-glycerate; Ammonia; Orthophosphate; Selenate.
Boundary reactions, chloroplast, leaves the system: D-Alanine; Hydrogen cyanide; Pseudouridine.